Biotin metabolism in Faecalicoccus pleomorphus
Subsystem of 1323.0 (lanl/friendlyNets), a genome-scale metabolic model of Faecalicoccus pleomorphus. It holds 3 reactions and 1 gene.
The model file names no subsystems; reactions are grouped by the subsystem or pathway that their identifiers have in BiGG, VMH, KEGG or MetaCyc, so a group may be only a fragment of its pathway.

- BIOT + ATP → PPi + Biotinyl-5-AMP in the cytosol. Biotin:CoA ligase (AMP-forming) (EC 6.2.1.11, 6.3.4.10, 6.3.4.11), encoded by WP_117445943.1.
- Biotinyl-5-AMP + Apo-[carboxylase] ⇌ AMP + H+ + Holo-[carboxylase] in the cytosol. Biotinyl-5'-AMP:apo-[carboxylase] ligase (AMP-forming) (EC 6.3.4.10, 6.3.4.11, 6.3.4.15), encoded by WP_117445943.1.
- 8-Amino-7-oxononanoate + S-Adenosyl-L-methionine → 7-8-Diaminononanoate + S-Adenosyl-4-methylthio-2-oxobutanoate in the cytosol. S-Adenosyl-L-methionine:8-amino-7-oxononanoate aminotransferase (EC 2.6.1.62), no gene assigned.